Pathway: Arginine and proline metabolism - Dickeya fangzhongdai ND14b
KEGG pathway ced00330
Organism: Dickeya fangzhongdai ND14b (Prokaryotes > Bacteria > Enterobacteria > Dickeya)
Derived from the reference map by orthology, which does not show that the pathway is active here.
Class: Metabolism > Amino acid metabolism

[Proline biosynthesis, glutamate => proline (module M00015, complete in this genome)]
1) L-Glutamate => L-Glutamyl 5-phosphate. ATP + L-Glutamate <=> ADP + L-Glutamyl 5-phosphate (R00239, EC 2.7.2.11). Catalysed by glutamate 5-kinase: LH89_17540.
2) L-Glutamyl 5-phosphate => L-Glutamate 5-semialdehyde. L-Glutamate 5-semialdehyde + Orthophosphate + NADP+ <=> L-Glutamyl 5-phosphate + NADPH + H+ (R03313, EC 1.2.1.41). Catalysed by glutamate-5-semialdehyde dehydrogenase: LH89_17545.
3) L-Glutamate 5-semialdehyde <=> (S)-1-Pyrroline-5-carboxylate. L-Glutamate 5-semialdehyde <=> (S)-1-Pyrroline-5-carboxylate + H2O (R03314). Non-enzymatic.
4) (S)-1-Pyrroline-5-carboxylate <=> L-Proline. L-Proline + NADP+ <=> (S)-1-Pyrroline-5-carboxylate + NADPH + H+ (R01251, EC 1.5.1.2). Catalysed by pyrroline-5-carboxylate reductase: LH89_16785.

[Polyamine biosynthesis, arginine => ornithine => putrescine (module M00134, complete in this genome)]
1) L-Arginine => L-Ornithine. L-Arginine + H2O <=> L-Ornithine + Urea (R00551, EC 3.5.3.1). Catalysed by arginase: LH89_21920.
2) L-Ornithine => Putrescine. L-Ornithine <=> Putrescine + CO2 (R00670, EC 4.1.1.17). Catalysed by ornithine decarboxylase: LH89_07535.

[Proline degradation, proline => glutamate (module M00970, complete in this genome)]
1) L-Proline => (S)-1-Pyrroline-5-carboxylate. L-Proline + Quinone <=> (S)-1-Pyrroline-5-carboxylate + Hydroquinone (R01253, EC 1.5.5.2). Catalysed by RHH-type transcriptional regulator, proline utilization regulon repressor / proline dehydrogenase / delta 1-pyrroline-5-carboxylate dehydrogenase: putA (LH89_13810).
2) (S)-1-Pyrroline-5-carboxylate <=> L-Glutamate 5-semialdehyde. L-Glutamate 5-semialdehyde <=> (S)-1-Pyrroline-5-carboxylate + H2O (R03314). Non-enzymatic.
3) L-Glutamate 5-semialdehyde => L-Glutamate. L-Glutamate 5-semialdehyde + NADP+ + H2O <=> L-Glutamate + NADPH + H+ (R13148, EC 1.2.1.88). Catalysed by RHH-type transcriptional regulator, proline utilization regulon repressor / proline dehydrogenase / delta 1-pyrroline-5-carboxylate dehydrogenase: putA.

[Polyamine biosynthesis, arginine => agmatine => putrescine => spermidine (module M00133, partly present)]
1) L-Arginine => Agmatine. L-Arginine <=> Agmatine + CO2 (R00566, EC 4.1.1.19). Catalysed by arginine decarboxylase: LH89_15560.
2) Agmatine => Putrescine. Reaction R01157. No gene is listed for this step.
3) New starting compound: S-Adenosyl-L-methionine => S-Adenosylmethioninamine. S-Adenosyl-L-methionine + H+ <=> S-Adenosylmethioninamine + CO2 (R00178, EC 4.1.1.50). Catalysed by S-adenosylmethionine decarboxylase: LH89_18055.
4) S-Adenosylmethioninamine + Putrescine => Spermidine. S-Adenosylmethioninamine + Putrescine <=> 5'-Methylthioadenosine + Spermidine (R01920, EC 2.5.1.16). Catalysed by spermidine synthase: LH89_18060.

[Further reactions]
- Putrescine => gamma-L-Glutamylputrescine. ATP + L-Glutamate + Putrescine <=> ADP + Orthophosphate + gamma-L-Glutamylputrescine (R07414, EC 6.3.1.11). Catalysed by gamma-glutamylputrescine synthase: LH89_04065.
- (S)-1-Pyrroline-5-carboxylate <=> L-Proline. L-Proline + NAD+ <=> (S)-1-Pyrroline-5-carboxylate + NADH + H+ (R01248, EC 1.5.1.2). Catalysed by pyrroline-5-carboxylate reductase: LH89_16785.
- Agmatine => N-Carbamoylputrescine. Agmatine + H2O <=> N-Carbamoylputrescine + Ammonia (R01416, EC 3.5.3.12). Catalysed by agmatine deiminase: LH89_13550.
- N-Carbamoylputrescine => Putrescine. N-Carbamoylputrescine + H2O <=> Putrescine + CO2 + Ammonia (R01152, EC 3.5.1.53). Catalysed by N-carbamoylputrescine amidase: LH89_13545.
- 4-Aminobutyraldehyde => 4-Aminobutanoate. 4-Aminobutyraldehyde + NAD+ + H2O <=> 4-Aminobutanoate + NADH + H+ (R02549, EC 1.2.1.19). Catalysed by aminobutyraldehyde dehydrogenase: LH89_04500.
- Putrescine => N-Acetylputrescine. Acetyl-CoA + Putrescine <=> CoA + N-Acetylputrescine (R01154, EC 2.3.1.57). Catalysed by diamine N-acetyltransferase: LH89_06345.
- Putrescine => 4-Aminobutyraldehyde. Putrescine + 2-Oxoglutarate <=> 4-Aminobutyraldehyde + L-Glutamate (R01155, EC 2.6.1.82). Catalysed by putrescine aminotransferase: LH89_04495, LH89_08545.
- Creatinine => N-Methylhydantoin. Creatinine + H2O <=> N-Methylhydantoin + Ammonia (R02922, EC 3.5.4.21). Catalysed by cytosine/creatinine deaminase: LH89_16805.
- L-Glutamate 5-semialdehyde => L-Glutamate. L-Glutamate 5-semialdehyde + NAD+ + H2O <=> L-Glutamate + NADH + H+ (R00245, EC 1.2.1.88). Catalysed by RHH-type transcriptional regulator, proline utilization regulon repressor / proline dehydrogenase / delta 1-pyrroline-5-carboxylate dehydrogenase: putA.
- (S)-1-Pyrroline-5-carboxylate => L-Glutamate. (S)-1-Pyrroline-5-carboxylate + NAD+ + 2 H2O <=> L-Glutamate + NADH + H+ (R00707, EC 1.2.1.88). Catalysed by RHH-type transcriptional regulator, proline utilization regulon repressor / proline dehydrogenase / delta 1-pyrroline-5-carboxylate dehydrogenase: putA.
- L-1-Pyrroline-3-hydroxy-5-carboxylate => Hydroxyproline. Hydroxyproline + NAD+ <=> L-1-Pyrroline-3-hydroxy-5-carboxylate + NADH + H+ (R03291, EC 1.5.1.2). Catalysed by pyrroline-5-carboxylate reductase: LH89_16785.
- L-1-Pyrroline-3-hydroxy-5-carboxylate => Hydroxyproline. Hydroxyproline + NADP+ <=> L-1-Pyrroline-3-hydroxy-5-carboxylate + NADPH + H+ (R03293, EC 1.5.1.2). Catalysed by pyrroline-5-carboxylate reductase: LH89_16785.
- L-4-Hydroxyglutamate semialdehyde => L-erythro-4-Hydroxyglutamate. L-erythro-4-Hydroxyglutamate + NADH + H+ <=> L-4-Hydroxyglutamate semialdehyde + NAD+ + H2O (R05051, EC 1.2.1.88). Catalysed by RHH-type transcriptional regulator, proline utilization regulon repressor / proline dehydrogenase / delta 1-pyrroline-5-carboxylate dehydrogenase: putA.
- L-erythro-4-Hydroxyglutamate => (4R)-4-Hydroxy-2-oxoglutarate. L-erythro-4-Hydroxyglutamate + 2-Oxoglutarate <=> (4R)-4-Hydroxy-2-oxoglutarate + L-Glutamate (R05052, EC 2.6.1.1). Catalysed by aspartate aminotransferase: LH89_04755; aspartate aminotransferase: LH89_21325.
- L-erythro-4-Hydroxyglutamate => (4R)-4-Hydroxy-2-oxoglutarate. D-Aspartate + (4R)-4-Hydroxy-2-oxoglutarate <=> Oxaloacetate + L-erythro-4-Hydroxyglutamate (R05053, EC 2.6.1.21). Catalysed by D-alanine transaminase: LH89_05130, LH89_19295.
- L-1-Pyrroline-3-hydroxy-5-carboxylate => L-erythro-4-Hydroxyglutamate. L-1-Pyrroline-3-hydroxy-5-carboxylate + NAD+ + 2 H2O <=> L-erythro-4-Hydroxyglutamate + NADH + H+ (R04444, EC 1.2.1.88). Catalysed by RHH-type transcriptional regulator, proline utilization regulon repressor / proline dehydrogenase / delta 1-pyrroline-5-carboxylate dehydrogenase: putA.
- L-1-Pyrroline-3-hydroxy-5-carboxylate => L-erythro-4-Hydroxyglutamate. L-1-Pyrroline-3-hydroxy-5-carboxylate + NADP+ + 2 H2O <=> L-erythro-4-Hydroxyglutamate + NADPH + H+ (R04445, EC 1.2.1.88). Catalysed by RHH-type transcriptional regulator, proline utilization regulon repressor / proline dehydrogenase / delta 1-pyrroline-5-carboxylate dehydrogenase: putA.

[Compounds on the reference map, across all species]
Peptide; S-Adenosyl-L-methionine; Pyruvate; L-Glutamate; Glyoxylate; L-Arginine; L-Ornithine; Urea; Putrescine; L-Proline; Agmatine; Sarcosine; p-Coumaroyl-CoA; Creatine; Spermidine; 4-Aminobutanoate; Feruloyl-CoA; 5-Aminopentanoate; N-Carbamoylputrescine; L-Aspartate 4-semialdehyde; Nitric oxide; 4-Aminobutyraldehyde; Guanidinoacetate; Spermine; D-Proline; Creatinine; Homocarnosine; 1,3-Diaminopropane; 4-Guanidinobutanoate; N-Carbamoylsarcosine; 5-Amino-2-oxopentanoic acid; S-Adenosylmethioninamine; Hydroxyproline; L-Glutamate 5-semialdehyde; N-Acetyl-L-glutamate 5-semialdehyde; Nopaline; Phosphocreatine; N-Methylhydantoin; 4-Guanidinobutanal; N-Acetylputrescine; 4-Acetamidobutanoate; 4-Guanidinobutanamide; Phosphoguanidinoacetate; L-Glutamyl 5-phosphate; N2-Succinyl-L-arginine; Norspermidine; N2-Succinyl-L-ornithine; 1-Pyrroline-2-carboxylate; 5-Guanidino-2-oxopentanoate; (S)-1-Pyrroline-5-carboxylate; Octopine; L-1-Pyrroline-3-hydroxy-5-carboxylate; trans-3-Hydroxy-L-proline; N-Succinyl-L-glutamate; N-Succinyl-L-glutamate 5-semialdehyde; N(omega)-Hydroxyarginine; N4-Acetylaminobutanal; L-4-Hydroxyglutamate semialdehyde; L-Arginine phosphate; (4R)-4-Hydroxy-2-oxoglutarate; L-erythro-4-Hydroxyglutamate; Feruloylputrescine; gamma-L-Glutamylputrescine; gamma-Glutamyl-gamma-aminobutyraldehyde; 4-(L-gamma-Glutamylamino)butanoate; Carboxyspermidine; Carboxynorspermidine; p-Coumaroylputrescine; cis-3-Hydroxy-L-proline; N1-(3-Aminopropyl)agmatine; N1-[(S)-3-amino-3-carboxypropyl]agmatine

[Modules complete in this genome]
- Polyamine biosynthesis, arginine => ornithine => putrescine (M00134)
- Proline biosynthesis, glutamate => proline (M00015)
- Proline degradation, proline => glutamate (M00970)

[Related pathways]
- Citrate cycle (TCA cycle); Arginine biosynthesis; Alanine, aspartate and glutamate metabolism; Glycine, serine and threonine metabolism; Cysteine and methionine metabolism; Lysine degradation; beta-Alanine metabolism; D-Amino acid metabolism; Glutathione metabolism; Glyoxylate and dicarboxylate metabolism; Butanoate metabolism; Pantothenate and CoA biosynthesis
